Organism: Saccharomyces cerevisiae S288C
Source: YMDB

## Proteins
Probable 1-acyl-sn-glycerol-3-phosphate acyltransferase (SLC1, YDL052C, P33333); Glycerol-3-phosphate O-acyltransferase 1 (GPT1, YBL011W, P32784); Glycerol-3-phosphate O-acyltransferase 2 (GPT2, YKR067W, P36148); Lysophospholipid acyltransferase (ALE1, YOR175C, Q08548); CDP-diacylglycerol--glycerol-3-phosphate 3-phosphatidyltransferase (PGS1, YCL004W, P25578); Phosphatidate cytidylyltransferase (CDS1, YBR029C, P38221); Cardiolipin synthase (CRD1, YDL142C, Q07560); Lipase 5 (TGL5, YOR081C, Q12043); Lipase 4 (TGL4, YKR089C, P36165); Phosphatidylglycerophosphatase GEP4, mitochondrial (GEP4, YHR100C, P38812); Taz1p (N1NWI7); Cld1p (N1P9W4); Mitochondrial distribution and morphology protein 35 (MDM35, YKL053C-A, O60200); Mitochondrial distribution and morphology protein 10 (MDM10, YAL010C, P18409); Maintenance of mitochondrial morphology protein 1 (MMM1, YLL006W, P41800); Mitochondrial distribution and morphology protein 34 (MDM34, YGL219C, P53083); Phosphatidate cytidylyltransferase, mitochondrial (TAM41, YGR046W, P53230); Protein UPS1, mitochondrial (UPS1, YLR193C, Q05776); Lysophosphatidic acid:oleoyl-CoA acyltransferase 1 (LOA1, YPR139C, Q06508); Mitochondrial distribution and morphology protein 12 (MDM12, YOL009C, Q92328)

## Metabolites
Coenzyme A; Glycerol 3-phosphate; Pyrophosphate; LPA(16:0/0:0); Cytidine triphosphate; Palmityl-CoA; Dihydroxyacetone phosphate; Cytidine monophosphate; NADPH; NADP; hexadec-2-enoyl-CoA; palmitoyl-CoA; hydron; water; phosphate; PA(16:0/16:1(9Z)); CL(12:0/14:0/15:0/25:1(11Z)); 1-MLCL(0:0/16:0/16:0/16:0); 2-MLCL(16:0/16:0/16:0/0:0); CDP-DG(12:0/14:0); CDP-DG(15:0/25:1(11Z)); PA(12:0/14:0); PGP(16:0/16:0); PG(16:0/16:0); Glycerone phosphate

## Reactions of these enzymes among the pathway's metabolites
1. PA(12:0/14:0) + Hydrogen Ion + Cytidine triphosphate => Pyrophosphate + CDP-DG(12:0/14:0); enzyme: Phosphatidate cytidylyltransferase (CDS1), Phosphatidate cytidylyltransferase, mitochondrial (TAM41)
2. CDP-DG(12:0/14:0) + Glycerol 3-phosphate => PGP(16:0/16:0) + Hydrogen Ion + Cytidine monophosphate; enzyme: CDP-diacylglycerol--glycerol-3-phosphate 3-phosphatidyltransferase (PGS1)
3. PGP(16:0/16:0) + water => phosphate + PG(16:0/16:0); enzyme: Phosphatidylglycerophosphatase GEP4, mitochondrial (GEP4)
4. PG(16:0/16:0) + CDP-DG(15:0/25:1(11Z)) => Cytidine monophosphate + Hydrogen Ion + CL(12:0/14:0/15:0/25:1(11Z)); enzyme: Cardiolipin synthase (CRD1)
5. CL(12:0/14:0/15:0/25:1(11Z)) => 1-MLCL(0:0/16:0/16:0/16:0); enzyme: Cld1p (N1P9W4)
6. 2-MLCL(16:0/16:0/16:0/0:0) => CL(12:0/14:0/15:0/25:1(11Z)); enzyme: Taz1p (N1NWI7)

Pathway: Cardiolipin Biosynthesis CL(12:0/14:0/15:0/25:1(11Z)) (PW006170)